Methylglyoxal Metabolism in Escherichia coli str. K-12 substr. MG1655
Subsystem of OGalacModel (HelgeMonsson/MasterThesis), a genome-scale metabolic model of Escherichia coli str. K-12 substr. MG1655. It holds 9 reactions and 10 genes.
The model file names no subsystems; reactions are grouped by the subsystem or pathway that their identifiers have in BiGG, VMH, KEGG or MetaCyc, so a group may be only a fragment of its pathway.

1. Aminoacetone:oxygen oxidoreductase(deaminating)(flavin-containing) (AACTOOR), EC 1.4.3.21, 1.4.3.4, 1.4.3.6
   Aminoacetone + H2O + O2 => Hydrogen peroxide + Methylglyoxal + Ammonium  (cytosol)

2. Aldose reductase (methylglyoxal) (ALR2), EC 1.1.1, 1.1.1.-
   H+ + Methylglyoxal + NADPH => Acetol cytosol + NADP+  (cytosol)
   Genes: dkgA or dkgB or yeaE or gpr

3. Aldose reductase (methylglyoxal) (nadh) (ALR2x)
   H+ + Methylglyoxal + NADH => Acetol cytosol + NAD+  (cytosol)
   Genes: ydjG

4. Glyoxalase III (GLYOX3), EC 4.2.1.130
   H2O + Methylglyoxal => H+ + D-Lactate  (cytosol)
   Genes: hchA

5. D-Lactaldehyde:NAD+ 1-oxidoreductase (LALDO2x), EC 1.1.1.78, 1.1.1.79
   H+ + Methylglyoxal + NADH => D-Lactaldehyde + NAD+  (cytosol)
   Genes: gldA

6. L-Lactaldehyde:NADP+ 1-oxidoreductase (LALDO3), EC 1.1.1.283, 1.2.1.49
   H+ + Methylglyoxal + NADPH => L-Lactaldehyde + NADP+  (cytosol)

7. Lactoylglutathione lyase (LGTHL), EC 4.4.1.5
   Reduced glutathione + Methylglyoxal => (R)-S-Lactoylglutathione  (cytosol)
   Genes: gloA

8. Hydroxyacylglutathione hydrolase (GLYOX), EC 3.1.2.6
   H2O + (R)-S-Lactoylglutathione => Reduced glutathione + H+ + D-Lactate  (cytosol)
   Genes: gloB

9. Methylglyoxal synthase (MGSA), EC 4.2.3.3
   Dihydroxyacetone phosphate => Methylglyoxal + Phosphate  (cytosol)
   Genes: mgsA

Genes: dkgA, dkgB, yeaE, gpr, ydjG, gloB, hchA, gldA, gloA, mgsA